Acyl-CoA hydrolysis in Homo sapiens
Subsystem of Generic genome-scale metabolic model of Homo sapiens (QuantitativeBiology/ai-hackathon-humangem), a genome-scale metabolic model of Homo sapiens. It holds 68 reactions and 9 genes.

1. Propanoyl-CoA hydrolase (MAR00154), EC 3.1.2.2
   H2O + propanoyl-CoA => CoA + H+ + propanoate  (cytosol)
   Genes: ACOT7
   Evidence: PMID 11013297, 11013297

2. Lauroyl-CoA hydrolase (MAR00189), EC 3.1.2.2
   H2O + lauroyl-CoA => CoA + H+ + lauric acid  (cytosol)
   Genes: ACOT1 or ACOT7 or BAAT or ACOT13

3. Tridecanoyl-CoA hydrolase (MAR00193), EC 3.1.2.2
   H2O + tridecanoyl-CoA => CoA + H+ + tridecylic acid  (cytosol)
   Genes: ACOT1 or ACOT7 or BAAT or ACOT13

4. Myristoyl-CoA hydrolase (MAR00197), EC 3.1.2.2
   H2O + myristoyl-CoA => CoA + H+ + myristic acid  (cytosol)
   Genes: ACOT1 or ACOT7 or BAAT or ACOT13 or THEM4

5. (9E)-tetradecenoyl-CoA hydrolase (MAR00201), EC 3.1.2.2
   (9E)-tetradecenoyl-CoA + H2O => (9E)-tetradecenoic acid + CoA + H+  (cytosol)
   Genes: ACOT1 or ACOT7 or BAAT or ACOT13 or THEM4

6. (7Z)-tetradecenoyl-CoA hydrolase (MAR00206), EC 3.1.2.2
   (7Z)-tetradecenoyl-CoA + H2O => (7Z)-tetradecenoic acid + CoA + H+  (cytosol)
   Genes: ACOT1 or ACOT7 or BAAT or ACOT13 or THEM4

7. 5-tetradecenoyl-CoA hydrolase (MAR00210), EC 3.1.2.2
   5-tetradecenoyl-CoA + H2O => CoA + H+ + physeteric acid  (cytosol)
   Genes: ACOT1 or ACOT7 or BAAT or THEM4

8. Pentadecanoyl-CoA hydrolase (MAR00214), EC 3.1.2.2
   H2O + pentadecanoyl-CoA => CoA + H+ + pentadecylic acid  (cytosol)
   Genes: ACOT1 or ACOT7 or BAAT or ACOT13 or THEM4

9. Palmitoyl-CoA hydrolase (MAR00223), EC 3.1.2.2
   H2O + palmitoyl-CoA => CoA + H+ + palmitate  (cytosol)
   Genes: ACOT1 or ACOT7 or BAAT or ACOT13 or THEM4

10. Palmitoleoyl-CoA hydrolase (MAR00230), EC 3.1.2.2
   H2O + palmitoleoyl-CoA => CoA + H+ + palmitolate  (cytosol)
   Genes: ACOT1 or ACOT7 or BAAT or ACOT13 or THEM4

11. 7-hexadecenoyl-CoA hydrolase (MAR00234), EC 3.1.2.2
   7-hexadecenoyl-CoA + H2O => 7-palmitoleic acid + CoA + H+  (cytosol)
   Genes: ACOT1 or ACOT7 or BAAT or ACOT13 or THEM4

12. Heptadecanoyl-CoA hydrolase (MAR00238), EC 3.1.2.2
   H2O + heptadecanoyl-CoA => CoA + H+ + margaric acid  (cytosol)
   Genes: ACOT1 or ACOT7 or BAAT or ACOT13 or THEM4

13. (10Z)-heptadecenoyl-CoA hydrolase (MAR00242), EC 3.1.2.2
   (10Z)-heptadecenoyl-CoA + H2O => (10Z)-heptadecenoic acid + CoA + H+  (cytosol)
   Genes: ACOT1 or ACOT7 or BAAT or THEM4

14. 9-heptadecenoyl-CoA hydrolase (MAR00246), EC 3.1.2.2
   9-heptadecenoyl-CoA + H2O => 9-heptadecylenic acid + CoA + H+  (cytosol)
   Genes: ACOT1 or ACOT7 or BAAT or ACOT13 or THEM4

15. Stearoyl-CoA hydrolase (MAR00250), EC 3.1.2.2
   H2O + stearoyl-CoA => CoA + H+ + stearate  (cytosol)
   Genes: ACOT1 or ACOT7 or BAAT or ACOT13 or THEM4
   Evidence: PMID 10092594, 9153233, 16103133, 16940157, 16103133, 16940157, 10578051, 16103133, 16940157, 16103133, 16940157, 16103133, 16940157, 16940157

16. (13Z)-octadecenoyl-CoA hydrolase (MAR00256), EC 3.1.2.2
   (13Z)-octadecenoyl-CoA + H2O => (13Z)-octadecenoic acid + CoA + H+  (cytosol)
   Genes: ACOT1 or ACOT7 or BAAT or ACOT13 or THEM4

17. Cis-vaccenoyl-CoA hydrolase (MAR00260), EC 3.1.2.2
   cis-vaccenoyl-CoA + H2O => cis-vaccenic acid + CoA + H+  (cytosol)
   Genes: ACOT1 or ACOT7 or BAAT or ACOT13 or THEM4

18. Oleoyl-CoA hydrolase (MAR00264), EC 3.1.2.2
   H2O + oleoyl-CoA => CoA + H+ + oleate  (cytosol)
   Genes: ACOT1 or ACOT7 or BAAT or ACOT13 or THEM4

19. (9E)-octadecenoyl-CoA hydrolase (MAR00268), EC 3.1.2.2
   (9E)-octadecenoyl-CoA + H2O => CoA + elaidate + H+  (cytosol)
   Genes: ACOT1 or ACOT7 or BAAT or ACOT13 or THEM4

20. (7Z)-octadecenoyl-CoA hydrolase (MAR00272), EC 3.1.2.2
   (7Z)-octadecenoyl-CoA + H2O => (7Z)-octadecenoic acid + CoA + H+  (cytosol)
   Genes: ACOT1 or ACOT7 or BAAT or ACOT13 or THEM4

21. (6Z,9Z)-octadecadienoyl-CoA hydrolase (MAR00276), EC 3.1.2.2
   (6Z,9Z)-octadecadienoyl-CoA + H2O => (6Z,9Z)-octadecadienoic acid + CoA + H+  (cytosol)
   Genes: ACOT1 or ACOT7 or BAAT or ACOT13 or THEM4

22. Nonadecanoyl-CoA hydrolase (MAR00280), EC 3.1.2.2
   H2O + nonadecanoyl-CoA => CoA + H+ + nonadecylic acid  (cytosol)
   Genes: ACOT1 or BAAT or ACOT6

23. Eicosanoyl-CoA hydrolase (MAR00284), EC 3.1.2.2
   eicosanoyl-CoA + H2O => CoA + eicosanoate + H+  (cytosol)
   Genes: ACOT1 or BAAT or ACOT6
   Evidence: PMID 10092594, 9153233, 16103133, 16940157, 16103133, 16940157, 10578051, 16103133, 16940157, 16103133, 16940157, 16103133, 16940157, 16940157

24. (13Z)-eicosenoyl-CoA hydrolase (MAR00290), EC 3.1.2.2
   (13Z)-eicosenoyl-CoA + H2O => (13Z)-eicosenoic acid + CoA + H+  (cytosol)
   Genes: ACOT1 or BAAT or ACOT6

25. (11Z)-eicosenoyl-CoA hydrolase (MAR00294), EC 3.1.2.2
   (11Z)-eicosenoyl-CoA + H2O => cis-gondoic acid + CoA + H+  (cytosol)
   Genes: ACOT1 or BAAT or ACOT6

26. 9-eicosenoyl-CoA hydrolase (MAR00298), EC 3.1.2.2
   9-eicosenoyl-CoA + H2O => 9-eicosenoic acid + CoA + H+  (cytosol)
   Genes: ACOT1 or BAAT or ACOT6

27. (8Z,11Z)-eicosadienoyl-CoA hydrolase (MAR00302), EC 3.1.2.2
   (8Z,11Z)-eicosadienoyl-CoA + H2O => 8,11-eicosadienoic acid + CoA + H+  (cytosol)
   Genes: ACOT1 or BAAT or ACOT6

28. (5Z,8Z,11Z)-eicosatrienoyl-CoA hydrolase (MAR00306), EC 3.1.2.2
   (5Z,8Z,11Z)-eicosatrienoyl-CoA + H2O => CoA + H+ + mead acid  (cytosol)
   Genes: ACOT1 or BAAT or ACOT6

29. Heneicosanoyl-CoA hydrolase (MAR00310), EC 3.1.2.2
   H2O + heneicosanoyl-CoA => CoA + H+ + heneicosanoic acid  (cytosol)
   Genes: BAAT or ACOT6

30. Docosanoyl-CoA hydrolase (MAR00314), EC 3.1.2.2
   docosanoyl-CoA + H2O => behenic acid + CoA + H+  (cytosol)
   Genes: BAAT or ACOT6
   Evidence: PMID 10092594, 9153233, 16103133, 16940157, 16103133, 16940157, 10578051, 16103133, 16940157, 16103133, 16940157, 16103133, 16940157, 16940157

31. (13Z)-docosenoyl-CoA hydrolase (MAR00320), EC 3.1.2.2
   (13Z)-docosenoyl-CoA + H2O => cis-erucic acid + CoA + H+  (cytosol)
   Genes: BAAT or ACOT6

32. (11Z)-docosenoyl-CoA hydrolase (MAR00324), EC 3.1.2.2
   (11Z)-docosenoyl-CoA + H2O => cis-cetoleic acid + CoA + H+  (cytosol)
   Genes: BAAT or THEM4

33. Tricosanoyl-CoA hydrolase (MAR00328), EC 3.1.2.2
   H2O + tricosanoyl-CoA => CoA + H+ + tricosanoic acid  (cytosol)
   Genes: BAAT or ACOT6

34. Tetracosenoyl-CoA hydrolase (MAR00332), EC 3.1.2.2
   H2O + tetracosanoyl-CoA => CoA + H+ + lignocerate  (cytosol)
   Genes: BAAT or THEM4
   Evidence: PMID 10092594, 9153233, 16103133, 16940157, 16103133, 16940157, 10578051, 16103133, 16940157, 16103133, 16940157, 16103133, 16940157, 16940157

35. (15Z)-tetracosenoyl-CoA hydrolase (MAR00338), EC 3.1.2.2
   (15Z)-tetracosenoyl-CoA + H2O => CoA + H+ + nervonic acid  (cytosol)
   Genes: BAAT or ACOT6

36. Hexacosanoyl-CoA hydrolase (MAR00342), EC 3.1.2.2
   H2O + hexacosanoyl-CoA => cerotic acid + CoA + H+  (cytosol)
   Genes: BAAT or ACOT6

37. Hexacosenoyl-CoA hydrolase (MAR00346), EC 3.1.2.2
   H2O + hexacosenoyl-CoA => CoA + H+ + ximenic acid  (cytosol)
   Genes: BAAT or ACOT6

38. Linolenoyl-CoA hydrolase (MAR00350), EC 3.1.2.2
   H2O + linolenoyl-CoA => CoA + H+ + linolenate  (cytosol)
   Genes: ACOT1 or ACOT7 or BAAT

39. (6Z,9Z,12Z,15Z)-octadecatetraenoyl-CoA hydrolase (MAR00354), EC 3.1.2.2
   (6Z,9Z,12Z,15Z)-octadecatetraenoyl-CoA + H2O => CoA + H+ + stearidonic acid  (cytosol)
   Genes: ACOT1 or ACOT7 or BAAT or THEM4

40. (8Z,11Z,14Z,17Z)-eicosatetraenoyl-CoA hydrolase (MAR00358), EC 3.1.2.2
   (8Z,11Z,14Z,17Z)-eicosatetraenoyl-CoA + H2O => CoA + H+ + omega-3-arachidonic acid  (cytosol)
   Genes: ACOT1 or BAAT or ACOT6

41. (5Z,8Z,11Z,14Z,17Z)-eicosapentaenoyl-CoA hydrolase (MAR00362), EC 3.1.2.2
   (5Z,8Z,11Z,14Z,17Z)-eicosapentaenoyl-CoA + H2O => CoA + EPA + H+  (cytosol)
   Genes: ACOT1 or BAAT or ACOT6

42. (7Z,10Z,13Z,16Z,19Z)-docosapentaenoyl-CoA hydrolase (MAR00366), EC 3.1.2.2
   (7Z,10Z,13Z,16Z,19Z)-docosapentaenoyl-CoA + H2O => CoA + DPA + H+  (cytosol)
   Genes: BAAT or ACOT6

43. (9Z,12Z,15Z,18Z,21Z)-tetracosapentaenoyl-CoA hydrolase (MAR00370), EC 3.1.2.2
   (9Z,12Z,15Z,18Z,21Z)-tetracosapentaenoyl-CoA + H2O => (9Z,12Z,15Z,18Z,21Z)-TPA + CoA + H+  (cytosol)
   Genes: BAAT or ACOT6

44. (6Z,9Z,12Z,15Z,18Z,21Z)-tetracosahexaenoyl-CoA hydrolase (MAR00374), EC 3.1.2.2
   (6Z,9Z,12Z,15Z,18Z,21Z)-tetracosahexaenoyl-CoA + H2O => (6Z,9Z,12Z,15Z,18Z,21Z)-THA + CoA + H+  (cytosol)
   Genes: BAAT or ACOT6

45. (4Z,7Z,10Z,13Z,16Z,19Z)-docosahexaenoyl-CoA hydrolase (MAR00378), EC 3.1.2.2
   (4Z,7Z,10Z,13Z,16Z,19Z)-docosahexaenoyl-CoA + H2O => CoA + DHA + H+  (cytosol)
   Genes: BAAT or ACOT6

46. (11Z,14Z,17Z)-eicosatrienoyl-CoA hydrolase (MAR00382), EC 3.1.2.2
   (11Z,14Z,17Z)-eicosatrienoyl-CoA + H2O => (11Z,14Z,17Z)-eicosatrienoic acid + CoA + H+  (cytosol)
   Genes: ACOT1 or ACOT7 or BAAT

47. 13,16,19-docosatrienoyl-CoA hydrolase (MAR00386), EC 3.1.2.2
   13,16,19-docosatrienoyl-CoA + H2O => 13,16,19-docosatrienoic acid + CoA + H+  (cytosol)
   Genes: BAAT or ACOT6

48. 10,13,16,19-docosatetraenoyl-CoA hydrolase (MAR00390), EC 3.1.2.2
   10,13,16,19-docosatetraenoyl-CoA + H2O => 10,13,16,19-docosatetraenoic acid + CoA + H+  (cytosol)
   Genes: BAAT or ACOT6

49. 12,15,18,21-tetracosatetraenoyl-CoA hydrolase (MAR00394), EC 3.1.2.2
   12,15,18,21-tetracosatetraenoyl-CoA + H2O => 12,15,18,21-tetracosatetraenoic acid + CoA + H+  (cytosol)
   Genes: BAAT or ACOT6

50. Linoleoyl-CoA hydrolase (MAR00398), EC 3.1.2.2
   H2O + linoleoyl-CoA => CoA + H+ + linoleate  (cytosol)
   Genes: ACOT1 or ACOT7 or BAAT or ACOT13 or THEM4

51. Gamma-linolenoyl-CoA hydrolase (MAR00402), EC 3.1.2.2
   gamma-linolenoyl-CoA + H2O => CoA + gamma-linolenate + H+  (cytosol)
   Genes: ACOT1 or ACOT7 or BAAT or ACOT13 or THEM4

52. Dihomo-gamma-linolenoyl-CoA hydrolase (MAR00406), EC 3.1.2.2
   dihomo-gamma-linolenoyl-CoA + H2O => CoA + dihomo-gamma-linolenate + H+  (cytosol)
   Genes: ACOT1 or ACOT7 or BAAT or ACOT13 or THEM4

53. Arachidonyl-CoA hydrolase (MAR00410), EC 3.1.2.2
   arachidonoyl-CoA + H2O => arachidonate + CoA + H+  (cytosol)
   Genes: ACOT1 or ACOT7 or BAAT or ACOT13 or THEM4

54. (7Z,10Z,13Z,16Z)-docosatetraenoyl-CoA hydrolase (MAR00414), EC 3.1.2.2
   (7Z,10Z,13Z,16Z)-docosatetraenoyl-CoA + H2O => adrenic acid + CoA + H+  (cytosol)
   Genes: BAAT or ACOT6

55. (9Z,12Z,15Z,18Z)-tetracosatetraenoyl-CoA hydrolase (MAR00418), EC 3.1.2.2
   (9Z,12Z,15Z,18Z)-tetracosatetraenoyl-CoA + H2O => (9Z,12Z,15Z,18Z)-TTA + CoA + H+  (cytosol)
   Genes: BAAT or ACOT6

56. (6Z,9Z,12Z,15Z,18Z)-tetracosapentaenoyl-CoA hydrolase (MAR00422), EC 3.1.2.2
   (6Z,9Z,12Z,15Z,18Z)-tetracosapentaenoyl-CoA + H2O => (6Z,9Z,12Z,15Z,18Z)-TPA + CoA + H+  (cytosol)
   Genes: BAAT or ACOT6

57. (4Z,7Z,10Z,13Z,16Z)-docosapentaenoyl-CoA hydrolase (MAR00426), EC 3.1.2.2
   (4Z,7Z,10Z,13Z,16Z)-docosapentaenoyl-CoA + H2O => (4Z,7Z,10Z,13Z,16Z)-DPA + CoA + H+  (cytosol)
   Genes: BAAT or THEM4

58. (11Z,14Z)-eicosadienoyl-CoA hydrolase (MAR00430), EC 3.1.2.2
   (11Z,14Z)-eicosadienoyl-CoA + H2O => (11Z,14Z)-eicosadienoic acid + CoA + H+  (cytosol)
   Genes: ACOT1 or BAAT or ACOT6

59. (13Z,16Z)-docosadienoyl-CoA hydrolase (MAR00434), EC 3.1.2.2
   (13Z,16Z)-docosadienoyl-CoA + H2O => (13Z,16Z)-docosadienoic acid + CoA + H+  (cytosol)
   Genes: BAAT or ACOT6

60. 10,13,16-docosatrienoyl-CoA hydrolase (MAR00438), EC 3.1.2.2
   10,13,16-docosatrienoyl-CoA + H2O => (10Z,13Z,16Z)-docosatrienoic acid + CoA + H+  (cytosol)
   Genes: BAAT or THEM4

61. Propanoyl-CoA hydrolase (peroxisomal) (MAR03009), EC 3.1.2.2
   H2O + propanoyl-CoA => CoA + H+ + propanoate  (peroxisome)
   Genes: ACOT8
   Evidence: PMID 11013297, 11013297

62. Acetyl-CoA hydrolase (peroxisomal) (MAR03475), EC 3.1.2.27
   acetyl-CoA + H2O => acetate + CoA + H+  (peroxisome)
   Genes: ACOT8 or ACOT4
   Evidence: PMID 10092594, 16756494

63. Formyl-CoA hydrolase (MAR03476)
   formyl-CoA + H2O => CoA + formate + H+  (peroxisome)
   Evidence: PMID 9166898

64. Formyl-CoA hydrolase (MAR03477)
   formyl-CoA + H2O => CoA + formate + H+  (cytosol)
   Evidence: PMID 9166898

65. Butyryl-CoA hydrolase (MAR20169), EC 3.1.2.2
   butyryl-CoA + H2O => butyrate + CoA + H+  (cytosol)
   Genes: ACOT12

66. Octanoyl-CoA hydrolase (MAR20170), EC 3.1.2.2
   H2O + octanoyl-CoA => CoA + H+ + octanoic acid  (cytosol)
   Genes: ACOT7

67. Decanoyl-CoA hydrolase (MAR20171), EC 3.1.2.2
   decanoyl-CoA + H2O => CoA + decanoic acid + H+  (cytosol)
   Genes: ACOT7

68. Undecanoyl-CoA hydrolase (MAR20172), EC 3.1.2.2
   H2O + undecanoyl-CoA => CoA + H+ + undecylic acid  (cytosol)
   Genes: ACOT7